AGORA2 Leptotrichia wadei KA00185: Transport, periplasmatic
Organism: Leptotrichia wadei KA00185
203 reactions.
Reactions are grouped by the subsystem they have in other AGORA2 strains.

1. meso-2,6-Diaminoheptanedioate diffusion extracellular to periplasm
   meso-2,6-Diaminoheptanedioate [extracellular] <-> meso-2,6-Diaminoheptanedioate [periplasm]

2. M-diaminopimelic acid ABC transport, periplasmatic
   meso-2,6-Diaminoheptanedioate [periplasm] + ATP [cytoplasm] + H2O [cytoplasm] -> meso-2,6-Diaminoheptanedioate [cytoplasm] + ADP [cytoplasm] + H+ [cytoplasm] + phosphate [cytoplasm]

3. acetaldehyde diffusion extracellular to periplasm
   Acetaldehyde [extracellular] <-> Acetaldehyde [periplasm]

4. Acetaldehyde Reversible Transport, periplasmatic
   Acetaldehyde [periplasm] <-> Acetaldehyde [cytoplasm]

5. N-acetyl-D-glucosamine diffusion extracellular to periplasm
   N-acetyl-D-glucosamine [extracellular] <-> N-acetyl-D-glucosamine [periplasm]

6. N-Acetyl-D-glucosamine transport via PEP:Pyr PTS, periplasmatic
   N-acetyl-D-glucosamine [periplasm] + Phosphoenolpyruvate [cytoplasm] -> N-acetyl-D-glucosamine 6-phosphate(2-) [cytoplasm] + Pyruvate [cytoplasm]

7. acetate diffusion extracellular to periplasm
   Acetate [extracellular] <-> Acetate [periplasm]

8. acetate transporter, periplasmatic
   Acetate [periplasm] <-> Acetate [cytoplasm]

9. L-alanyl-L-aspartate diffusion extracellular to periplasm
   L-alanyl-L-aspartate [extracellular] <-> L-alanyl-L-aspartate [periplasm]

10. L-alanyl-L-aspartate transport via ABC system, periplasmatic
   L-alanyl-L-aspartate [periplasm] + ATP [cytoplasm] + H2O [cytoplasm] -> ADP [cytoplasm] + L-alanyl-L-aspartate [cytoplasm] + H+ [cytoplasm] + phosphate [cytoplasm]

11. L-alanyl-L-glutamine diffusion extracellular to periplasm
   L-alanyl-L-glutamine [extracellular] <-> L-alanyl-L-glutamine [periplasm]

12. L-alanyl-L-glutamine transport via ABC system, periplasmatic
   L-alanyl-L-glutamine [periplasm] + ATP [cytoplasm] + H2O [cytoplasm] -> ADP [cytoplasm] + L-alanyl-L-glutamine [cytoplasm] + H+ [cytoplasm] + phosphate [cytoplasm]

13. L-alanyl-L-glutamate diffusion extracellular to periplasm
   L-alanyl-L-glutamate [extracellular] <-> L-alanyl-L-glutamate [periplasm]

14. L-alanyl-L-glutamate transport via ABC system, periplasmatic
   L-alanyl-L-glutamate [periplasm] + ATP [cytoplasm] + H2O [cytoplasm] -> ADP [cytoplasm] + L-alanyl-L-glutamate [cytoplasm] + H+ [cytoplasm] + phosphate [cytoplasm]

15. L-alanylglycine diffusion extracellular to periplasm
   L-alanylglycine [extracellular] <-> L-alanylglycine [periplasm]

16. L-alanylglycine transport via ABC system, periplasmatic
   L-alanylglycine [periplasm] + ATP [cytoplasm] + H2O [cytoplasm] -> ADP [cytoplasm] + L-alanylglycine [cytoplasm] + H+ [cytoplasm] + phosphate [cytoplasm]

17. L-alanyl-L-histidine diffusion extracellular to periplasm
   L-alanyl-L-histidine [extracellular] <-> L-alanyl-L-histidine [periplasm]

18. L-alanyl-L-histidine transport via ABC system, periplasmatic
   L-alanyl-L-histidine [periplasm] + ATP [cytoplasm] + H2O [cytoplasm] -> ADP [cytoplasm] + L-alanyl-L-histidine [cytoplasm] + H+ [cytoplasm] + phosphate [cytoplasm]

19. L-alanyl-L-leucine diffusion extracellular to periplasm
   L-alanyl-L-leucine [extracellular] <-> L-alanyl-L-leucine [periplasm]

20. L-alanyl-L-leucine transport via ABC system, periplasmatic
   L-alanyl-L-leucine [periplasm] + ATP [cytoplasm] + H2O [cytoplasm] -> ADP [cytoplasm] + L-alanyl-L-leucine [cytoplasm] + H+ [cytoplasm] + phosphate [cytoplasm]

21. L-alanyl-L-threonine diffusion extracellular to periplasm
   L-alanyl-L-threonine [extracellular] <-> L-alanyl-L-threonine [periplasm]

22. L-alanyl-L-threonine transport via ABC system, periplasmatic
   L-alanyl-L-threonine [periplasm] + ATP [cytoplasm] + H2O [cytoplasm] -> ADP [cytoplasm] + L-alanyl-L-threonine [cytoplasm] + H+ [cytoplasm] + phosphate [cytoplasm]

23. L-alanine diffusion extracellular to periplasm
   L-alanine [extracellular] <-> L-alanine [periplasm]

24. L-Alanine Reversible Transport via Proton Symport, periplasmatic
   L-alanine [periplasm] + H+ [periplasm] <-> L-alanine [cytoplasm] + H+ [cytoplasm]

25. Arbutin diffusion extracellular to periplasm
   Arbutin [extracellular] <-> Arbutin [periplasm]

26. arbutin transport via PEP:Pyr PTS, periplasmatic
   Arbutin [periplasm] + Phosphoenolpyruvate [cytoplasm] -> Arbutin 6-phosphate [cytoplasm] + Pyruvate [cytoplasm]

27. L-arginine diffusion extracellular to periplasm
   L-arginine [extracellular] <-> L-arginine [periplasm]

28. Y+Lat2 Utilized Transport, periplasmatic
   L-arginine [periplasm] + Ornithine [cytoplasm] <-> L-arginine [cytoplasm] + Ornithine [periplasm]

29. Ornithine diffusion extracellular to periplasm
   Ornithine [extracellular] <-> Ornithine [periplasm]

30. Arsenobetaine diffusion extracellular to periplasm
   Arsenobetaine [extracellular] <-> Arsenobetaine [periplasm]

31. arsenobetaine transport in via ABC system, periplasmatic
   Arsenobetaine [periplasm] + ATP [cytoplasm] + H2O [cytoplasm] -> ADP [cytoplasm] + Arsenobetaine [cytoplasm] + H+ [cytoplasm] + phosphate [cytoplasm]

32. Biotin diffusion extracellular to periplasm
   Biotin [extracellular] <-> Biotin [periplasm]

33. Biotin transport via ABC system, periplasmatic
   ATP [cytoplasm] + Biotin [periplasm] + H2O [cytoplasm] -> ADP [cytoplasm] + Biotin [cytoplasm] + H+ [cytoplasm] + phosphate [cytoplasm]

34. calcium(2+) diffusion extracellular to periplasm, EC 3.6.3.8
   calcium(2+) [extracellular] <-> calcium(2+) [periplasm]

35. Calcium transport via proton antiport, irreversible, periplasmatic
   calcium(2+) [periplasm] + H+ [cytoplasm] -> calcium(2+) [cytoplasm] + H+ [periplasm]

36. cadmium transport out via ABC system, periplasmatic
   ATP [cytoplasm] + Cadmium [cytoplasm] + H2O [cytoplasm] -> ADP [cytoplasm] + Cadmium [periplasm] + H+ [cytoplasm] + phosphate [cytoplasm]

37. Cadmium diffusion extracellular to periplasm
   Cadmium [extracellular] <-> Cadmium [periplasm]

38. cellobiose diffusion extracellular to periplasm
   cellobiose [extracellular] <-> cellobiose [periplasm]

39. cellobiose transport via PEPPyr PTS, periplasmatic
   cellobiose [periplasm] + Phosphoenolpyruvate [cytoplasm] -> 6-Phospho-beta-D-glucosyl-(1,4)-D-glucose [cytoplasm] + Pyruvate [cytoplasm]

40. L-cysteinylglycine diffusion extracellular to periplasm
   L-cysteinylglycine [extracellular] <-> L-cysteinylglycine [periplasm]

41. L-cysteinylglycine transport via ABC system, periplasmatic
   ATP [cytoplasm] + L-cysteinylglycine [periplasm] + H2O [cytoplasm] -> ADP [cytoplasm] + L-cysteinylglycine [cytoplasm] + H+ [cytoplasm] + phosphate [cytoplasm]

42. Chloride diffusion extracellular to periplasm
   Chloride [extracellular] <-> Chloride [periplasm]

43. Major Facilitator(MFS) TCDB:2.A.1.14.6, periplasmatic
   Chloride [periplasm] <-> Chloride [cytoplasm]

44. carbon dioxide diffusion extracellular to periplasm
   CO2 [extracellular] <-> CO2 [periplasm]

45. CO2 Transporter via Diffusion, periplasmatic
   CO2 [periplasm] <-> CO2 [cytoplasm]

46. Co2+ diffusion extracellular to periplasm
   Co2+ [extracellular] <-> Co2+ [periplasm]

47. cobalt transport in/out via permease (no H+), periplasmatic
   Co2+ [cytoplasm] <-> Co2+ [periplasm]

48. chromate transport out via proton antiport, periplasmatic
   chromate [cytoplasm] + H+ [periplasm] <-> chromate [periplasm] + H+ [cytoplasm]

49. chromate diffusion extracellular to periplasm
   chromate [extracellular] <-> chromate [periplasm]

50. crotonobetaine diffusion extracellular to periplasm
   crotonobetaine [extracellular] <-> crotonobetaine [periplasm]

51. Crotono-betaine ABC transport, periplasmatic
   ATP [cytoplasm] + crotonobetaine [periplasm] + H2O [cytoplasm] -> ADP [cytoplasm] + crotonobetaine [cytoplasm] + H+ [cytoplasm] + phosphate [cytoplasm]

52. Cu2+ diffusion extracellular to periplasm
   Cu2+ [extracellular] <-> Cu2+ [periplasm]

53. Copper transport via ABC system, periplasmatic
   ATP [cytoplasm] + Cu2+ [periplasm] + H2O [cytoplasm] -> ADP [cytoplasm] + Cu2+ [cytoplasm] + H+ [cytoplasm] + phosphate [cytoplasm]

54. Copper export via ATPase, periplasmatic
   ATP [cytoplasm] + Cu2+ [cytoplasm] + H2O [cytoplasm] -> ADP [cytoplasm] + Cu2+ [periplasm] + H+ [cytoplasm] + phosphate [cytoplasm]

55. ethanol diffusion extracellular to periplasm
   Ethanol [extracellular] <-> Ethanol [periplasm]

56. ethanol reversible transport via proton symport, periplasmatic
   Ethanol [periplasm] + H+ [periplasm] <-> Ethanol [cytoplasm] + H+ [cytoplasm]

57. Fe2+ diffusion extracellular to periplasm
   Fe2+ [extracellular] <-> Fe2+ [periplasm]

58. iron (II) transport via ABC system, periplasmatic
   ATP [cytoplasm] + Fe2+ [periplasm] + H2O [cytoplasm] -> ADP [cytoplasm] + Fe2+ [cytoplasm] + H+ [cytoplasm] + phosphate [cytoplasm]

59. Fe3+ diffusion extracellular to periplasm
   Fe3+ [extracellular] <-> Fe3+ [periplasm]

60. iron (III) transport via ABC system, periplasmatic, EC 3.6.3.30
   ATP [cytoplasm] + Fe3+ [periplasm] + H2O [cytoplasm] -> ADP [cytoplasm] + Fe3+ [cytoplasm] + H+ [cytoplasm] + phosphate [cytoplasm]

61. iron III transport, periplasmatic
   Fe3+ [periplasm] -> Fe3+ [cytoplasm]

62. Folate diffusion extracellular to periplasm
   Folate [extracellular] <-> Folate [periplasm]

63. FOLt, periplasmatic
   Folate [periplasm] + H+ [periplasm] <-> Folate [cytoplasm] + H+ [cytoplasm]

64. Formate diffusion extracellular to periplasm
   Formate [extracellular] <-> Formate [periplasm]

65. formate transport in via proton symport, periplasmatic
   Formate [periplasm] + H+ [periplasm] <-> Formate [cytoplasm] + H+ [cytoplasm]

66. D-Fructose diffusion extracellular to periplasm
   D-Fructose [extracellular] <-> D-Fructose [periplasm]

67. D-fructose transport via PEP:Pyr PTS, periplasmatic
   D-Fructose [periplasm] + Phosphoenolpyruvate [cytoplasm] -> D-Fructose 1-phosphate [cytoplasm] + Pyruvate [cytoplasm]

68. Fumarate diffusion extracellular to periplasm
   Fumarate [extracellular] <-> Fumarate [periplasm]

69. fumarate irreversible transport via symport, periplasmatic
   Fumarate [periplasm] + H+ [periplasm] -> Fumarate [cytoplasm] + H+ [cytoplasm]

70. galactitol diffusion extracellular to periplasm
   galactitol [extracellular] <-> galactitol [periplasm]

71. Galactitol transport via PEP:Pyr PTS, periplasmatic
   galactitol [periplasm] + Phosphoenolpyruvate [cytoplasm] -> Galactitol 1-phosphate [cytoplasm] + Pyruvate [cytoplasm]

72. D-Glucosamine diffusion extracellular to periplasm
   D-Glucosamine [extracellular] <-> D-Glucosamine [periplasm]

73. D-glucosamine transport via PEP:Pyr PTS, periplasmatic
   D-Glucosamine [periplasm] + Phosphoenolpyruvate [cytoplasm] -> D-Glucosamine 6-phosphate [cytoplasm] + Pyruvate [cytoplasm]

74. gamma-butyrobetaine diffusion extracellular to periplasm
   gamma-butyrobetaine [extracellular] <-> gamma-butyrobetaine [periplasm]

75. gbbtn[c] ABC transport, periplasmatic
   ATP [cytoplasm] + gamma-butyrobetaine [periplasm] + H2O [cytoplasm] -> ADP [cytoplasm] + gamma-butyrobetaine [cytoplasm] + H+ [cytoplasm] + phosphate [cytoplasm]

76. D-glucose diffusion extracellular to periplasm
   D-glucose [extracellular] <-> D-glucose [periplasm]

77. D-glucose transport via ABC system, periplasmatic, EC 3.6.3.17
   ATP [cytoplasm] + D-glucose [periplasm] + H2O [cytoplasm] -> ADP [cytoplasm] + D-glucose [cytoplasm] + H+ [cytoplasm] + phosphate [cytoplasm]

78. D-glucose transport via PEP:Pyr PTS, periplasmatic
   D-glucose [periplasm] + Phosphoenolpyruvate [cytoplasm] -> D-Glucose 6-phosphate [cytoplasm] + Pyruvate [cytoplasm]

79. L-glutamine diffusion extracellular to periplasm
   L-glutamine [extracellular] <-> L-glutamine [periplasm]

80. L-glutamine transport via ABC system, periplasmatic, EC 3.6.3.21
   ATP [cytoplasm] + L-glutamine [periplasm] + H2O [cytoplasm] -> ADP [cytoplasm] + L-glutamine [cytoplasm] + H+ [cytoplasm] + phosphate [cytoplasm]

81. L-glutamate diffusion extracellular to periplasm
   L-glutamate [extracellular] <-> L-glutamate [periplasm]

82. L-glutamate transport via proton symport, reversible, periplasmatic
   L-glutamate [periplasm] + H+ [periplasm] <-> L-glutamate [cytoplasm] + H+ [cytoplasm]

83. Na+/glutamate symport (reversible), periplasmatic
   L-glutamate [periplasm] + Sodium [periplasm] <-> L-glutamate [cytoplasm] + Sodium [cytoplasm]

84. Glycyl-L-asparagine diffusion extracellular to periplasm
   Glycyl-L-asparagine [extracellular] <-> Glycyl-L-asparagine [periplasm]

85. Glycyl-L-asparagine transport via ABC system, periplasmatic
   ATP [cytoplasm] + Glycyl-L-asparagine [periplasm] + H2O [cytoplasm] -> ADP [cytoplasm] + Glycyl-L-asparagine [cytoplasm] + H+ [cytoplasm] + phosphate [cytoplasm]

86. Glycyl-L-aspartate diffusion extracellular to periplasm
   Glycyl-L-aspartate [extracellular] <-> Glycyl-L-aspartate [periplasm]

87. Glycyl-L-aspartate transport via ABC system, periplasmatic
   ATP [cytoplasm] + Glycyl-L-aspartate [periplasm] + H2O [cytoplasm] -> ADP [cytoplasm] + Glycyl-L-aspartate [cytoplasm] + H+ [cytoplasm] + phosphate [cytoplasm]

88. glycine betaine diffusion extracellular to periplasm
   glycine betaine [extracellular] <-> glycine betaine [periplasm]

89. Glycine betaine transport via ABC system, periplasmatic
   ATP [cytoplasm] + glycine betaine [periplasm] + H2O [cytoplasm] -> ADP [cytoplasm] + glycine betaine [cytoplasm] + H+ [cytoplasm] + phosphate [cytoplasm]

90. Gly-Cys diffusion extracellular to periplasm
   Gly-Cys [extracellular] <-> Gly-Cys [periplasm]

91. Gly-Cys ABC transporter, periplasmatic
   ATP [cytoplasm] + Gly-Cys [periplasm] + H2O [cytoplasm] -> ADP [cytoplasm] + Gly-Cys [cytoplasm] + H+ [cytoplasm] + phosphate [cytoplasm]

92. Glycyl-L-glutamine diffusion extracellular to periplasm
   Glycyl-L-glutamine [extracellular] <-> Glycyl-L-glutamine [periplasm]

93. Glycyl-L-glutamine transport via ABC system, periplasmatic
   ATP [cytoplasm] + Glycyl-L-glutamine [periplasm] + H2O [cytoplasm] -> ADP [cytoplasm] + Glycyl-L-glutamine [cytoplasm] + H+ [cytoplasm] + phosphate [cytoplasm]

94. Glycyl-L-glutamate diffusion extracellular to periplasm
   Glycyl-L-glutamate [extracellular] <-> Glycyl-L-glutamate [periplasm]

95. Glycyl-L-glutamate transport via ABC system, periplasmatic
   ATP [cytoplasm] + Glycyl-L-glutamate [periplasm] + H2O [cytoplasm] -> ADP [cytoplasm] + Glycyl-L-glutamate [cytoplasm] + H+ [cytoplasm] + phosphate [cytoplasm]

96. Glycylleucine diffusion extracellular to periplasm
   Glycylleucine [extracellular] <-> Glycylleucine [periplasm]

97. Transport of Glycylleucine by the Apical Pept1 Amino Acid Transporters, periplasmatic
   Glycylleucine [periplasm] + H+ [periplasm] -> Glycylleucine [cytoplasm] + H+ [cytoplasm]

98. Glycyl-L-methionine diffusion extracellular to periplasm
   Glycyl-L-methionine [extracellular] <-> Glycyl-L-methionine [periplasm]

99. Glycyl-L-methionine transport via ABC system, periplasmatic
   ATP [cytoplasm] + Glycyl-L-methionine [periplasm] + H2O [cytoplasm] -> ADP [cytoplasm] + Glycyl-L-methionine [cytoplasm] + H+ [cytoplasm] + phosphate [cytoplasm]

100. Glycylphenylalanine diffusion extracellular to periplasm
   Glycylphenylalanine [extracellular] <-> Glycylphenylalanine [periplasm]

101. Glycyl-L-phenylalanine transport via ABC system, periplasmatic
   ATP [cytoplasm] + Glycylphenylalanine [periplasm] + H2O [cytoplasm] -> ADP [cytoplasm] + Glycylphenylalanine [cytoplasm] + H+ [cytoplasm] + phosphate [cytoplasm]

102. Glycylproline diffusion extracellular to periplasm
   Glycylproline [extracellular] <-> Glycylproline [periplasm]

103. Glycyl-L-proline transport via ABC system, periplasmatic
   ATP [cytoplasm] + Glycylproline [periplasm] + H2O [cytoplasm] -> ADP [cytoplasm] + Glycylproline [cytoplasm] + H+ [cytoplasm] + phosphate [cytoplasm]

104. Glycyl-L-tyrosine diffusion extracellular to periplasm
   Glycyl-L-tyrosine [extracellular] <-> Glycyl-L-tyrosine [periplasm]

105. Glycyl-L-tyrosine transport via ABC system, periplasmatic
   ATP [cytoplasm] + Glycyl-L-tyrosine [periplasm] + H2O [cytoplasm] -> ADP [cytoplasm] + Glycyl-L-tyrosine [cytoplasm] + H+ [cytoplasm] + phosphate [cytoplasm]

106. Glycine diffusion extracellular to periplasm
   Glycine [extracellular] <-> Glycine [periplasm]

107. glycine reversible transport via sodium symport, periplasmatic
   Glycine [periplasm] + Sodium [periplasm] <-> Glycine [cytoplasm] + Sodium [cytoplasm]

108. Water diffusion extracellular to periplasm
   H2O [extracellular] <-> H2O [periplasm]

109. H2O Transport via Diffusion, periplasmatic
   H2O [periplasm] <-> H2O [cytoplasm]

110. Bicarbonate diffusion extracellular to periplasm
   Bicarbonate [extracellular] <-> Bicarbonate [periplasm]

111. Bicarbonate ABC transporter, periplasmatic
   ATP [cytoplasm] + H2O [cytoplasm] + Bicarbonate [periplasm] -> ADP [cytoplasm] + H+ [cytoplasm] + Bicarbonate [cytoplasm] + phosphate [cytoplasm]

112. Mercury (Hg+2) ABC transporter, periplasmatic
   ATP [cytoplasm] + H2O [cytoplasm] + Hg2+ [cytoplasm] -> ADP [cytoplasm] + H+ [cytoplasm] + Hg2+ [periplasm] + phosphate [cytoplasm]

113. Hg2+ diffusion extracellular to periplasm
   Hg2+ [extracellular] <-> Hg2+ [periplasm]

114. Hypoxanthine diffusion extracellular to periplasm
   Hypoxanthine [extracellular] <-> Hypoxanthine [periplasm]

115. Hypoxanthine Transport, periplasmatic
   Hypoxanthine [periplasm] <-> Hypoxanthine [cytoplasm]

116. proton diffusion extracellular to periplasm
   H+ [extracellular] <-> H+ [periplasm]

117. L-isoleucine diffusion extracellular to periplasm
   L-isoleucine [extracellular] <-> L-isoleucine [periplasm]

118. L-isoleucine transport via ABC system, periplasmatic
   ATP [cytoplasm] + H2O [cytoplasm] + L-isoleucine [periplasm] -> ADP [cytoplasm] + H+ [cytoplasm] + L-isoleucine [cytoplasm] + phosphate [cytoplasm]

119. potassium diffusion extracellular to periplasm
   potassium [extracellular] <-> potassium [periplasm]

120. potassium transport via uniport reversible (facilitated diffusion), periplasmatic
   potassium [periplasm] <-> potassium [cytoplasm]

121. potassium proton antiporter irreversible, periplasmatic
   H+ [periplasm] + potassium [cytoplasm] -> H+ [cytoplasm] + potassium [periplasm]

122. D-lactate diffusion extracellular to periplasm
   D-lactate [extracellular] <-> D-lactate [periplasm]

123. D-Lactate Transport via Proton Symport, periplasmatic
   H+ [periplasm] + D-lactate [periplasm] <-> H+ [cytoplasm] + D-lactate [cytoplasm]

124. L-lactate diffusion extracellular to periplasm
   L-lactate [extracellular] <-> L-lactate [periplasm]

125. L-Lactate Reversible Transport via Proton Symport, periplasmatic
   H+ [periplasm] + L-lactate [periplasm] <-> H+ [cytoplasm] + L-lactate [cytoplasm]

126. Lactose diffusion extracellular to periplasm
   Lactose [extracellular] <-> Lactose [periplasm]

127. Lactose transport via PEP:Pyr PTS, periplasmatic
   Lactose [periplasm] + Phosphoenolpyruvate [cytoplasm] -> Lactose 6-phosphate [cytoplasm] + Pyruvate [cytoplasm]

128. L-leucine diffusion extracellular to periplasm
   L-leucine [extracellular] <-> L-leucine [periplasm]

129. L-leucine transport via ABC system, periplasmatic
   ATP [cytoplasm] + H2O [cytoplasm] + L-leucine [periplasm] -> ADP [cytoplasm] + H+ [cytoplasm] + L-leucine [cytoplasm] + phosphate [cytoplasm]

130. Maltose diffusion extracellular to periplasm
   Maltose [extracellular] <-> Maltose [periplasm]

131. maltose transport via PEP:Pyr PTS, periplasmatic
   Maltose [periplasm] + Phosphoenolpyruvate [cytoplasm] -> Maltose 6-phosphate [cytoplasm] + Pyruvate [cytoplasm]

132. D-Mannose diffusion extracellular to periplasm
   D-Mannose [extracellular] <-> D-Mannose [periplasm]

133. D-mannose transport via PEP:Pyr PTS, periplasmatic
   D-Mannose [periplasm] + Phosphoenolpyruvate [cytoplasm] -> D-Mannose 6-phosphate [cytoplasm] + Pyruvate [cytoplasm]

134. L-methionyl-L-alanine diffusion extracellular to periplasm
   L-methionyl-L-alanine [extracellular] <-> L-methionyl-L-alanine [periplasm]

135. L-methionyl-L-alanine transport via ABC system, periplasmatic
   ATP [cytoplasm] + H2O [cytoplasm] + L-methionyl-L-alanine [periplasm] -> ADP [cytoplasm] + H+ [cytoplasm] + L-methionyl-L-alanine [cytoplasm] + phosphate [cytoplasm]

136. L-methionine-R-sulfoxide diffusion extracellular to periplasm
   L-methionine-R-sulfoxide [extracellular] <-> L-methionine-R-sulfoxide [periplasm]

137. L-methionine R-oxide transport via ABC system, periplasmatic
   ATP [cytoplasm] + H2O [cytoplasm] + L-methionine-R-sulfoxide [periplasm] -> ADP [cytoplasm] + H+ [cytoplasm] + L-methionine-R-sulfoxide [cytoplasm] + phosphate [cytoplasm]

138. L-Methionine Sulfoxide diffusion extracellular to periplasm
   L-Methionine Sulfoxide [extracellular] <-> L-Methionine Sulfoxide [periplasm]

139. L-methionine S-oxide transport via ABC system, periplasmatic
   ATP [cytoplasm] + H2O [cytoplasm] + L-Methionine Sulfoxide [periplasm] -> ADP [cytoplasm] + H+ [cytoplasm] + L-Methionine Sulfoxide [cytoplasm] + phosphate [cytoplasm]

140. D-Methionine diffusion extracellular to periplasm
   D-Methionine [extracellular] <-> D-Methionine [periplasm]

141. D-methionine transport via ABC system, periplasmatic
   ATP [cytoplasm] + H2O [cytoplasm] + D-Methionine [periplasm] -> ADP [cytoplasm] + H+ [cytoplasm] + D-Methionine [cytoplasm] + phosphate [cytoplasm]

142. L-methionine diffusion extracellular to periplasm
   L-methionine [extracellular] <-> L-methionine [periplasm]

143. L-methionine transport via ABC system, periplasmatic
   ATP [cytoplasm] + H2O [cytoplasm] + L-methionine [periplasm] -> ADP [cytoplasm] + H+ [cytoplasm] + L-methionine [cytoplasm] + phosphate [cytoplasm]

144. magnesium diffusion extracellular to periplasm
   magnesium [extracellular] <-> magnesium [periplasm]

145. magnesium transport via ABC system, periplasmatic
   ATP [cytoplasm] + H2O [cytoplasm] + magnesium [periplasm] -> ADP [cytoplasm] + H+ [cytoplasm] + magnesium [cytoplasm] + phosphate [cytoplasm]

146. magnesium transport in/out via permease (no H+), periplasmatic
   magnesium [cytoplasm] <-> magnesium [periplasm]

147. Mn2+ diffusion extracellular to periplasm
   Mn2+ [extracellular] <-> Mn2+ [periplasm]

148. manganese transport via ABC system, periplasmatic
   ATP [cytoplasm] + H2O [cytoplasm] + Mn2+ [periplasm] -> ADP [cytoplasm] + H+ [cytoplasm] + Mn2+ [cytoplasm] + phosphate [cytoplasm]

149. D-Mannitol diffusion extracellular to periplasm
   D-Mannitol [extracellular] <-> D-Mannitol [periplasm]

150. mannitol transport via PEP:Pyr PTS, periplasmatic
   D-Mannitol [periplasm] + Phosphoenolpyruvate [cytoplasm] -> D-Mannitol 1-phosphate [cytoplasm] + Pyruvate [cytoplasm]

151. Menaquinone 7 diffusion extracellular to periplasm
   Menaquinone 7 [extracellular] <-> Menaquinone 7 [periplasm]

152. Menaquinone secretion (menaquinone 7), periplasmatic
   Menaquinone 7 [periplasm] -> Menaquinone 7 [cytoplasm]

153. Sodium diffusion extracellular to periplasm
   Sodium [extracellular] <-> Sodium [periplasm]

154. Nicotinic acid transport by proton symport reversible, periplasmatic
   H+ [cytoplasm] + Nicotinate [cytoplasm] <-> H+ [periplasm] + Nicotinate [periplasm]

155. Nicotinate diffusion extracellular to periplasm
   Nicotinate [extracellular] <-> Nicotinate [periplasm]

156. Transport of Ammonium ion, periplasmatic
   Ammonium [periplasm] <-> Ammonium [cytoplasm]

157. Ammonium diffusion extracellular to periplasm
   Ammonium [extracellular] <-> Ammonium [periplasm]

158. O2 transport in via diffusion, periplasmatic
   O2 [periplasm] -> O2 [cytoplasm]

159. O2 diffusion extracellular to periplasm
   O2 [extracellular] <-> O2 [periplasm]

160. octadecanoate (n-C18:0) diffusion extracellular to periplasm
   octadecanoate (n-C18:0) [extracellular] <-> octadecanoate (n-C18:0) [periplasm]

161. Octadecanoate transport via proton symport, periplasmatic
   H+ [periplasm] + octadecanoate (n-C18:0) [periplasm] -> H+ [cytoplasm] + octadecanoate (n-C18:0) [cytoplasm]

162. Lead diffusion extracellular to periplasm
   Lead [extracellular] <-> Lead [periplasm]

163. Lead (Pb+2) ABC transporter, periplasmatic
   ATP [cytoplasm] + H2O [cytoplasm] + Lead [cytoplasm] -> ADP [cytoplasm] + H+ [cytoplasm] + Lead [periplasm] + phosphate [cytoplasm]

164. Protoheme diffusion extracellular to periplasm
   Protoheme [extracellular] <-> Protoheme [periplasm]

165. Heme transport via ABC system, periplasmatic
   ATP [cytoplasm] + H2O [cytoplasm] + Protoheme [periplasm] -> ADP [cytoplasm] + H+ [cytoplasm] + Protoheme [cytoplasm] + phosphate [cytoplasm]

166. L-phenylalanine diffusion extracellular to periplasm
   L-phenylalanine [extracellular] <-> L-phenylalanine [periplasm]

167. L-phenylalanine reversible transport via proton symport, periplasmatic
   H+ [periplasm] + L-phenylalanine [periplasm] <-> H+ [cytoplasm] + L-phenylalanine [cytoplasm]

168. Phosphate Transport In/Out via Three Na+ Symporter, periplasmatic
   3 Sodium [periplasm] + phosphate [periplasm] <-> 3 Sodium [cytoplasm] + phosphate [cytoplasm]

169. hydrogenphosphate diffusion extracellular to periplasm
   phosphate [extracellular] <-> phosphate [periplasm]

170. (R)-Pantothenate diffusion extracellular to periplasm
   (R)-Pantothenate [extracellular] <-> (R)-Pantothenate [periplasm]

171. Pantothenate transport via ECF transporter, periplasmatic
   ATP [cytoplasm] + H2O [cytoplasm] + (R)-Pantothenate [periplasm] -> ADP [cytoplasm] + H+ [cytoplasm] + phosphate [cytoplasm] + (R)-Pantothenate [cytoplasm]

172. L-proline diffusion extracellular to periplasm
   L-proline [extracellular] <-> L-proline [periplasm]

173. L-proline transport via ABC system, periplasmatic
   ATP [cytoplasm] + H2O [cytoplasm] + L-proline [periplasm] -> ADP [cytoplasm] + H+ [cytoplasm] + phosphate [cytoplasm] + L-proline [cytoplasm]

174. Salicin diffusion extracellular to periplasm
   Salicin [extracellular] <-> Salicin [periplasm]

175. salicin transport via PEP:Pyr PTS, periplasmatic
   Phosphoenolpyruvate [cytoplasm] + Salicin [periplasm] -> Pyruvate [cytoplasm] + Salicin 6-phosphate [cytoplasm]

176. D-glucitol diffusion extracellular to periplasm
   D-glucitol [extracellular] <-> D-glucitol [periplasm]

177. D sorbitol transport via PEPPyr PTS, periplasmatic
   Phosphoenolpyruvate [cytoplasm] + D-glucitol [periplasm] -> Pyruvate [cytoplasm] + D-Sorbitol 6-phosphate [cytoplasm]

178. L-serine diffusion extracellular to periplasm
   L-serine [extracellular] <-> L-serine [periplasm]

179. L-serine reversible transport via proton symport, periplasmatic
   H+ [periplasm] + L-serine [periplasm] <-> H+ [cytoplasm] + L-serine [cytoplasm]

180. Siroheme diffusion extracellular to periplasm
   Siroheme [extracellular] <-> Siroheme [periplasm]

181. Siroheme transport via ABC system, periplasmatic
   ATP [cytoplasm] + H2O [cytoplasm] + Siroheme [periplasm] -> ADP [cytoplasm] + H+ [cytoplasm] + phosphate [cytoplasm] + Siroheme [cytoplasm]

182. sulfate diffusion extracellular to periplasm
   sulfate [extracellular] <-> sulfate [periplasm]

183. sulfate transport via ABC system, periplasmatic, EC 3.6.3.25
   ATP [cytoplasm] + H2O [cytoplasm] + sulfate [periplasm] -> ADP [cytoplasm] + H+ [cytoplasm] + phosphate [cytoplasm] + sulfate [cytoplasm]

184. Spermidine diffusion extracellular to periplasm
   Spermidine [extracellular] <-> Spermidine [periplasm]

185. spermidine transport via ABC system, periplasmatic, EC 3.6.3.31
   ATP [cytoplasm] + H2O [cytoplasm] + Spermidine [periplasm] -> ADP [cytoplasm] + H+ [cytoplasm] + phosphate [cytoplasm] + Spermidine [cytoplasm]

186. Succinate diffusion extracellular to periplasm
   Succinate [extracellular] <-> Succinate [periplasm]

187. succinate transport via proton symport, periplasmatic
   H+ [periplasm] + Succinate [periplasm] <-> H+ [cytoplasm] + Succinate [cytoplasm]

188. Sucrose diffusion extracellular to periplasm
   Sucrose [extracellular] <-> Sucrose [periplasm]

189. sucrose transport via PEP:Pyr PTS, periplasmatic
   Phosphoenolpyruvate [cytoplasm] + Sucrose [periplasm] -> Pyruvate [cytoplasm] + Sucrose 6-phosphate [cytoplasm]

190. Thiamin diffusion extracellular to periplasm
   Thiamin [extracellular] <-> Thiamin [periplasm]

191. thiamine transport via ABC system, periplasmatic
   ATP [cytoplasm] + H2O [cytoplasm] + Thiamin [periplasm] -> ADP [cytoplasm] + H+ [cytoplasm] + phosphate [cytoplasm] + Thiamin [cytoplasm]

192. Trehalose diffusion extracellular to periplasm
   Trehalose [extracellular] <-> Trehalose [periplasm]

193. trehalose transport via PEP:Pyr PTS, periplasmatic, EC 2.7.1.69
   Phosphoenolpyruvate [cytoplasm] + Trehalose [periplasm] -> Pyruvate [cytoplasm] + alpha,alpha-Trehalose 6-phosphate [cytoplasm]

194. thiosulfate(2-) diffusion extracellular to periplasm
   thiosulfate(2-) [extracellular] <-> thiosulfate(2-) [periplasm]

195. thiosulfate transport via ABC system, periplasmatic, EC 3.6.3.25
   ATP [cytoplasm] + H2O [cytoplasm] + thiosulfate(2-) [periplasm] -> ADP [cytoplasm] + H+ [cytoplasm] + phosphate [cytoplasm] + thiosulfate(2-) [cytoplasm]

196. tetradecanoate (n-C14:0) diffusion extracellular to periplasm
   tetradecanoate (n-C14:0) [extracellular] <-> tetradecanoate (n-C14:0) [periplasm]

197. Tetradecanoate transport via proton symport, periplasmatic
   H+ [periplasm] + tetradecanoate (n-C14:0) [periplasm] -> H+ [cytoplasm] + tetradecanoate (n-C14:0) [cytoplasm]

198. L-tyrosine diffusion extracellular to periplasm
   L-tyrosine [extracellular] <-> L-tyrosine [periplasm]

199. L-tyrosine reversible transport via proton symport, periplasmatic
   H+ [periplasm] + L-tyrosine [periplasm] <-> H+ [cytoplasm] + L-tyrosine [cytoplasm]

200. L-valine diffusion extracellular to periplasm
   L-valine [extracellular] <-> L-valine [periplasm]

201. L-valine transport via ABC system, periplasmatic
   ATP [cytoplasm] + H2O [cytoplasm] + L-valine [periplasm] -> ADP [cytoplasm] + H+ [cytoplasm] + phosphate [cytoplasm] + L-valine [cytoplasm]

202. Zinc diffusion extracellular to periplasm
   Zinc [extracellular] <-> Zinc [periplasm]

203. zinc transport via ABC system, periplasmatic, EC 3.6.3.5
   ATP [cytoplasm] + H2O [cytoplasm] + Zinc [periplasm] -> ADP [cytoplasm] + H+ [cytoplasm] + phosphate [cytoplasm] + Zinc [cytoplasm]